698950.3 (emmamglass/bacterialvaginosis_interactions): Glycerolipid metabolism
Organism: Gardnerella vaginalis 284V
7 reactions and 8 genes.
The model file names no subsystems; reactions are grouped by the subsystem or pathway that their identifiers have in BiGG, VMH, KEGG or MetaCyc, so a group may be only a fragment of its pathway.
Identifiers like ctet:BN906_02139 are KEGG genes, often of other species, which seem to stand in for this genome's matching genes.

- Phosphatidylglycerol + Diglucosyl-diacylglycerol <=> Glycerophosphoglycoglycerolipid + 1,2-Diacyl-sn-glycerol in the cytosol. Phosphatidylglycerol:Membrane-Derived-Oligosaccharide-D-Glucose Glycerophosphotransferase (EC 2.7.8.20), encoded by ctet:BN906_02139.
- 1,2-Diacyl-sn-glycerol + ATP <=> 1,2-diacyl-sn-glycerol 3-phosphate + ADP + H+ in the cytosol. ATP:1,2-diacylglycerol 3-phosphotransferase (EC 2.7.1.107), encoded by bdn:BBDE_0462 or apr:Apre_0330.
- H2O + 1,2-Diacyl-sn-glycerol <=> Glyceride + Carboxylic acid + H+ in the cytosol. Diacylglycerol Acylhydrolase (EC 3.1.1.3, 3.1.1.79), encoded by pbw:D172_005850.
- UDP-glucose + 1,2-Diacyl-sn-glycerol <=> Glcbeta1->3acyl2Gro + UDP in the cytosol. UDPglucose:1,2-diacylglycerol 3-D-glucosyltransferase (EC 2.4.1.157, 2.4.1.336), encoded by gvg:HMPREF0421_20434.
- Triglyceride + H2O <=> 1,2-Diacyl-sn-glycerol + Fatty acid + H+ in the cytosol. Triacylglycerol acylhydrolase (EC 3.1.1.3), encoded by pbw:D172_005850.
- Glycerol-3-phosphate + H2O => Glycerol + Phosphate in the cytosol. Sn-Glycerol-3-Phosphate Phosphohydrolase (EC 3.1.3.21), encoded by gvh:HMPREF9231_0959 or goq:ACH46_11765.
- 2,3-Di-O-acyl-1-O-(6-O-alpha-D-galactosyl-beta-D-galactosyl)-D- glycerol + H2O <=> MGDG + alpha-D-Galactose in the cytosol. Digalactosyl-diacylglycerol galactohydrolase (EC 3.2.1.22), encoded by bcor:BCOR_0138.